KEGGMatrix (TheMEMOLab/SalmonMicrobialGenomeAtlas_SMGA): Styrene degradation
Organism: an organism or community that the file does not name
14 reactions.
The model file names no subsystems; reactions are grouped by the subsystem or pathway that their identifiers have in BiGG, VMH, KEGG or MetaCyc, so a group may be only a fragment of its pathway.

reaction | equation | compartment | EC | gene rule | PMID
3-hydroxyphenylacetate,NADPH:oxygen oxidoreductase (6-hydroxylating) | O2 + H+ + Nicotinamide adenine dinucleotide phosphate - reduced + 3-Hydroxyphenylacetate ⇌ H2O + Nicotinamide adenine dinucleotide phosphate + Homogentisate | cytosol | - | - | -
rxn03750 | O2 + H+ + Nicotinamide adenine dinucleotide - reduced + 2-Hydroxyphenylacetate ⇌ H2O + Nicotinamide adenine dinucleotide + Homogentisate | cytosol | - | - | -
rxn03717 | O2 + H+ + Nicotinamide adenine dinucleotide - reduced + Styrene ⇌ Nicotinamide adenine dinucleotide + Styrene cis-glycol | cytosol | - | - | -
rxn03655 | Nicotinamide adenine dinucleotide + Styrene cis-glycol ⇌ H+ + Nicotinamide adenine dinucleotide - reduced + 3-Vinylcatechol | cytosol | - | - | -
rxn03704 | O2 + 3-Vinylcatechol ⇌ 2-Hydroxy-6-oxoocta-2,4,7-trienoate | cytosol | - | - | -
2-Hydroxy-6-oxoocta-2,4,7-trienoate formylhydrolase | H2O + 2-Hydroxy-6-oxoocta-2,4,7-trienoate ⇌ Acrylic acid + 2-Oxopent-4-enoate | cytosol | - | - | -
Acrylonitrile aminohydrolase | 2 H2O + Vinyl cyanide ⇌ NH3 + Acrylic acid | cytosol | - | - | -
rxn03799 | Acetyl-CoA + Acrylic acid ⇌ ac + Acrylyl-CoA | cytosol | - | - | -
rxn03798 | ac + Lactoyl-CoA ⇌ lac-L + Acetyl-CoA | cytosol | - | - | -
AMID5 | NH3 + Acrylic acid ⇌ H2O + Acrylamide | cytosol | - | - | -
acrylamide hydro-lyase | Acrylamide ⇌ H2O + Vinyl cyanide | cytosol | - | - | -
rxn06921 | O2 + H+ + Nicotinamide adenine dinucleotide phosphate - reduced + Flavin adenine dinucleotide oxidized + Styrene ⇌ H2O + Nicotinamide adenine dinucleotide phosphate + Flavin adenine dinucleotide reduced + Styrene oxide | cytosol | - | - | -
2-phenylacetamide hydro-lyase (nitrile-forming) | H2O + Benzyl cyanide ⇌ 2-Phenylacetamide | cytosol | - | - | -
phenylacetonitrile aminohydrolase | 2 H2O + Benzyl cyanide ⇌ NH3 + pac | cytosol | - | - | -